filtered-Reactions.tbl (DriesClose/Validation-PaRMMoSaHN): pinoresinol degradation
Organism: an organism or community that the file does not name
3 reactions and 1 gene.

1. 3-oxoadipate:NAD+ oxidoreductase (rxn02141_c0), EC 1.3.1.32
   H+ + NADH + Maleylacetate -> NAD + 3-Oxoadipate  (cytosol)
   Genes: OCPOBL_13455

2. 3-oxoadipate:NADP+ oxidoreductase (rxn02142_c0), EC 1.3.1.32
   H+ + NADPH + Maleylacetate -> NADP + 3-Oxoadipate  (cytosol)
   Genes: OCPOBL_13455

3. maleylacetate reductase (rxn16086_c0), EC 1.3.1.32
   H+ + NADH + 5-Methylmaleylacetate -> NAD + 2-Methyl-3-oxoadipate  (cytosol)
   Genes: OCPOBL_13455